Cardiolipin Biosynthesis CL(15:0/i-15:0/i-22:0/a-25:0) (SMP0223103)

Organism: Homo sapiens
Category: Metabolite Pathway / Metabolic

Reactions among these elements:
1. Dihydroxyacetone phosphate + NADH => Glycerol 3-phosphate + NAD; enzyme: Glycerol-3-phosphate dehydrogenase [NAD(+)], cytoplasmic (GPD1)
2. CDP-DG(15:0/15:0) + Glycerol 3-phosphate => PGP(15:0/15:0) + Cytidine monophosphate; enzyme: CDP-diacylglycerol--glycerol-3-phosphate 3-phosphatidyltransferase, mitochondrial

Proteins:
Glycerol-3-phosphate dehydrogenase [NAD(+)], cytoplasmic (GPD1, P21695); 1-Acyl-sn-glycerol-3-phosphate acyltransferase epsilon (AGPAT5, Q9NUQ2); Phosphatidate cytidylyltransferase 2 (CDS2, O95674); CDP-diacylglycerol--glycerol-3-phosphate 3-phosphatidyltransferase, mitochondrial (PGS1, Q32NB8); Phosphatidylglycerophosphatase and protein-tyrosine phosphatase 1 (PTPMT1, Q8WUK0); Cardiolipin synthase (CRLS1, Q9UJA2); Glycerol-3-phosphate acyltransferase

Genes in the diagram:
GPAM

Metabolites:
CDP-DG(15:0/15:0); Coenzyme A; Cytidine monophosphate; Cytidine triphosphate; Dihydroxyacetone phosphate; Glycerol 3-phosphate; Hydrogen Ion; LysoPA(15:0/0:0); NAD; NADH; Oleoyl-CoA; PA(15:0/15:0); PG(16:0/16:0); PGP(15:0/15:0); Phosphate; Pyrophosphate; Tetradecanoyl-CoA ; Water

Description:
Cardiolipin (CL) is an important component of the inner mitochondrial membrane where it constitutes about 20% of the total lipid composition. It is essential for the optimal function of numerous enzymes that are involved in mitochondrial energy metabolism (Wikipedia). Cardiolipin biosynthesis occurs mainly in the mitochondria, but there also exists an alternative synthesis route for CDP-diacylglycerol that takes place in the endoplasmic reticulum. This second route may supplement this pathway. All membrane-localized enzymes are coloured dark green in the image. First, dihydroxyacetone phosphate (or glycerone phosphate) from glycolysis is used by the cytosolic enzyme glycerol-3-phosphate dehydrogenase [NAD(+)] to synthesize sn-glycerol 3-phosphate. Second, the mitochondrial outer membrane enzyme glycerol-3-phosphate acyltransferase esterifies an acyl-group to the sn-1 position of sn-glycerol 3-phosphate to form 1-acyl-sn-glycerol 3-phosphate (lysophosphatidic acid or LPA). Third, the enzyme 1-acyl-sn-glycerol-3-phosphate acyltransferase converts LPA into phosphatidic acid (PA or 1,2-diacyl-sn-glycerol 3-phosphate) by esterifying an acyl-group to the sn-2 position of the glycerol backbone. PA is then transferred to the inner mitochondrial membrane to continue cardiolipin synthesis. Fourth, magnesium-dependent phosphatidate cytidylyltransferase catalyzes the conversion of PA into CDP-diacylglycerol. Fifth, CDP-diacylglycerol--glycerol-3-phosphate 3-phosphatidyltransferase synthesizes phosphatidylglycerophosphate (PGP). Sixth, phosphatidylglycerophosphatase and protein-tyrosine phosphatase dephosphorylates PGP to form phosphatidylglycerol (PG). Last, cardiolipin synthase catalyzes the synthesis of cardiolipin by transferring a phosphatidyl group from a second CDP-diacylglycerol to PG. It requires a divalent metal cation cofactor.

References:
PMID 16678169, PMID 21173190, PMID 22409430, PMID 18238778, PMID 16460752, PMID 24549054, PMID 7772607, PMID 14702039, PMID 17974005